EMBL GEMs Bradyrhizobium elkanii WSM2783: Folate Metabolism
Organism: Bradyrhizobium elkanii WSM2783
14 reactions and 13 genes.
The model file names no subsystems; reactions are grouped by the subsystem or pathway that their identifiers have in BiGG, VMH, KEGG or MetaCyc, so a group may be only a fragment of its pathway.

1. Alkaline phosphatase  Dihydroneopterin (AKP1), EC 3.1.3.1
   2-Amino-4-hydroxy-6-(erythro-1,2,3-trihydroxypropyl)dihydropteridine triphosphate + 3 H2O => Dihydroneopterin + 2 H+ + 3 Phosphate  (cytosol)
   Genes: WP_028165169.1

2. Glycolaldehyde dehydrogenase (GCALDD), EC 1.2.1.21
   Glycolaldehyde + H2O + NAD+ => Glycolate + 2 H+ + NADH  (cytosol)
   Genes: WP_028168065.1 or WP_051397062.1

3. 2-amino-4-hydroxy-6-hydroxymethyldihydropteridine diphosphokinase (HPPK)
   ATP + 2 Amino 4 hydroxy 6 hydroxymethyl 7 8 dihydropteridine => AMP + H+ + 2 Amino 4 hydroxy 6 hydroxymethyl 7 8 dihydropteridine diphosphate  (cytosol)
   Genes: WP_028166174.1

4. Dihydropteroate synthase (FOLD3), EC 2.5.1.15
   4-Aminobenzoate + 2 Amino 4 hydroxy 6 hydroxymethyl 7 8 dihydropteridine diphosphate => Dihydropteroate + Diphosphate  (cytosol)
   Genes: WP_028166172.1 or WP_028166174.1

5. Methylenetetrahydrofolate dehydrogenase (NADP) (MTHFD), EC 1.5.1.5
   5,10-Methylenetetrahydrofolate + NADP+ <=> 5,10-Methenyltetrahydrofolate + NADPH  (cytosol)
   Genes: WP_028163093.1 or WP_028165192.1

6. Methenyltetrahydrofolate cyclohydrolase (MTHFC), EC 3.5.4.9
   H2O + 5,10-Methenyltetrahydrofolate <=> 10-Formyltetrahydrofolate + H+  (cytosol)
   Genes: WP_028163093.1 or WP_028165192.1

7. Formyltetrahydrofolate deformylase (FTHFD), EC 3.5.1.10
   10-Formyltetrahydrofolate + H2O => Formate + H+ + 5,6,7,8-Tetrahydrofolate  (cytosol)
   Genes: WP_035689738.1

8. Tetrahydrofolate aminomethyltransferase (THFAT), EC 2.1.2.10
   H2O + 5,10-Methenyltetrahydrofolate => 5-Formyltetrahydrofolate + H+  (cytosol)
   Genes: WP_028161969.1

9. 5 formethyltetrahydrofolate cyclo ligase (FTHFCL), EC 6.3.3.2
   5-Formyltetrahydrofolate + ATP => ADP + 5,10-Methenyltetrahydrofolate + Phosphate  (cytosol)
   Genes: WP_028163717.1

10. Methylenetetrahydrofolate dehydrogenase  NAD (MTHFD2i), EC 1.5.1.15
   5,10-Methylenetetrahydrofolate + NAD+ => 5,10-Methenyltetrahydrofolate + NADH  (cytosol)
   Genes: WP_028163142.1

11. 5,10-methylenetetrahydrofolate reductase (NADH) (MTHFR2), EC 1.5.1.20
   2 H+ + 5,10-Methylenetetrahydrofolate + NADH => 5-Methyltetrahydrofolate + NAD+  (cytosol)
   Genes: WP_028165086.1

12. 5,10-methylenetetrahydrofolate reductase (NADH) (MTHFR2_1), EC 1.5.1.20
   H+ + 5,10-Methylenetetrahydrofolate + NADH => 5-Methyltetrahydrofolate + NAD+  (cytosol)
   Genes: WP_028165086.1

13. Dihydrofolate reductase (DHFOR2)
   7,8-Dihydrofolate + NADP+ <=> NADPH + Folate  (cytosol)
   Genes: WP_028161795.1

14. Folate reductase (FOLR2), EC 1.5.1.3
   NADPH + Folate => 7,8-Dihydrofolate + NADP+  (cytosol)
   Genes: WP_028161795.1